Path2Models BMID000000142474: Ether lipid metabolism
Organism: Helicobacter pylori (strain Sat464)
4 reactions and 1 gene.
The model assigns no subsystems; reactions are grouped by the KEGG pathway of their KEGG reaction, so a group may be only a fragment of its pathway. Arrows are two-way because the pipeline did not curate directions.

- 1-alkyl-sn-glycero-3-phosphocholine + fatty acid anion <-> 2-acyl-1-alkyl-sn-glycero-3-phosphocholine + H2O in the intracellular. Plasmanylcholine 2-acylhydrolase (EC 3.1.1.4), encoded by HPSAT_04265.
- 1-alkyl-sn-glycero-3-phosphocholine + acyl-CoA <-> CoA + 2-acyl-1-alkyl-sn-glycero-3-phosphocholine in the intracellular. Acyl-CoA:1-alkyl-sn-glycero-3-phosphocholine O-acyltransferase (EC 2.3.1.23, 2.3.1.63), encoded by HPSAT_04265.
- 1-(alk-1-enyl)-sn-glycero-3-phosphoethanolamine + fatty acid anion <-> 1-(alk-1-enyl)-2-acyl-sn-glycero-3-phosphoethanolamine + H2O in the intracellular. Plasmenylethanolamine 2-acylhydrolase (EC 3.1.1.4), encoded by HPSAT_04265.
- CoA + 1-(alk-1-enyl)-2-acyl-sn-glycero-3-phosphoethanolamine <-> acyl-CoA + 1-(alk-1-enyl)-sn-glycero-3-phosphoethanolamine in the intracellular. Acyl-CoA:1-alkenylglycerophosphoethanolamine O-acyltransferase (EC 2.3.1.121), encoded by HPSAT_04265.